# De Novo Triacylglycerol Biosynthesis TG(i-20:0/a-25:0/i-15:0) (SMP0040351, PW041255)

Organism: Homo sapiens
Category: Metabolite Pathway / Metabolic

## Summary
A triglyceride (TG, triacylglycerol, TAG, or triacylglyceride) is an ester derived from glycerol and three fatty acids. Triglycerides are the main constituents of body fat in humans and other animals, as well as vegetable fat. They are also present in the blood to enable the bidirectional transference of adipose fat and blood glucose from the liver, and are a major component of human skin oils. (Wikipedia) De novo biosynthesis of triglycerides is also known as the phosphatidic acid pathway, and it is mainly associated with the liver and adipose tissue. All membrane-localized enzymes are coloured dark green in the image. First, dihydroxyacetone phosphate (or glycerone phosphate) from glycolysis is used by the cytosolic enzyme glycerol-3-phosphate dehydrogenase [NAD(+)] to synthesize sn-glycerol 3-phosphate. Second, the mitochondrial outer membrane enzyme glycerol-3-phosphate acyltransferase esterifies an acyl-group to the sn-1 position of sn-glycerol 3-phosphate to form 1-acyl-sn-glycerol 3-phosphate (lysophosphatidic acid or LPA). The next three steps are localized to the endoplasmic reticulum membrane. The enzyme 1-acyl-sn-glycerol-3-phosphate acyltransferase converts LPA into phosphatidic acid (1,2-diacyl-sn-glycerol 3-phosphate) by esterifying an acyl-group to the sn-2 position of the glycerol backbone. Next, magnesium-dependent phosphatidate phosphatase catalyzes the conversion of phosphatidic acid into diacylglycerol. Last, the enzyme diacylglycerol O-acyltransferase synthesizes triacylglycerol from diacylglycerol and a fatty acyl-CoA.

## Reactions
1. NADH + Dihydroxyacetone phosphate + Hydrogen Ion => NAD + Glycerol 3-phosphate; catalyst: Glycerol-3-phosphate dehydrogenase [NAD(+)], cytoplasmic (GPD1)
2. Isoeicosanoyl-CoA + Glycerol 3-phosphate => Coenzyme A + LPA(i-20:0/0:0); catalyst: Glycerol-3-phosphate acyltransferase 1, mitochondrial (GPAM)
3. LPA(i-20:0/0:0) + Anteisopentacosanoyl-CoA => Coenzyme A + PA(i-20:0/a-25:0); catalyst: 1-acyl-sn-glycerol-3-phosphate acyltransferase alpha (AGPAT1)
4. Water + PA(i-20:0/a-25:0) => DG(i-20:0/a-25:0/0:0) + Phosphate; catalyst: Phosphatidate phosphatase LPIN1 (LPIN1)
5. Isopentadecanoyl-CoA + DG(i-20:0/a-25:0/0:0) => Coenzyme A + TG(i-20:0/a-25:0/i-15:0); catalyst: Diacylglycerol O-acyltransferase 1 (DGAT1)

## Linked pathways
Glycolysis via Dihydroxyacetone phosphate

## Proteins
Glycerol-3-phosphate acyltransferase 1, mitochondrial (GPAM, Q9HCL2); Glycerol-3-phosphate dehydrogenase [NAD(+)], cytoplasmic (GPD1, P21695); 1-acyl-sn-glycerol-3-phosphate acyltransferase alpha (AGPAT1, Q99943); Diacylglycerol O-acyltransferase 1 (DGAT1, O75907); Phosphatidate phosphatase LPIN1 (LPIN1, Q14693)

## Metabolites
Anteisopentacosanoyl-CoA; Coenzyme A; DG(i-20:0/a-25:0/0:0); Dihydroxyacetone phosphate; Glycerol 3-phosphate; Hydrogen Ion; Isoeicosanoyl-CoA; Isopentadecanoyl-CoA; LPA(i-20:0/0:0); NAD; NADH; PA(i-20:0/a-25:0); Phosphate; TG(i-20:0/a-25:0/i-15:0); Water

## References
PMID 18238778, PMID 21873652, PMID 16214399, PMID 8944226, PMID 24549054, PMID 7772607, PMID 14702039, PMID 17974005